A KEGG organism pathway
Organism: Iamia majanohamensis (Prokaryotes > Bacteria > Actinomycetota > Iamia)
Projected from a reference pathway through KEGG orthologs, so not all of it need apply to this organism.

Reaction sequence 1
1) UMP <=> UDP. ATP + UMP <=> ADP + UDP (R00158, EC 2.7.4.22). Catalysed by uridylate kinase: pyrH (PO878_13060).
2) UDP <=> UTP. ATP + UDP <=> ADP + UTP (R00156, EC 2.7.4.6). Catalysed by nucleoside-diphosphate kinase: ndk (PO878_08955).
3) UTP => CTP. ATP + UTP + Ammonia <=> ADP + Orthophosphate + CTP (R00571, EC 6.3.4.2). Catalysed by CTP synthase: PO878_10405. Alternatively: ATP + UTP + L-Glutamine + H2O <=> ADP + Orthophosphate + CTP + L-Glutamate (R00573, EC 6.3.4.2). Catalysed by CTP synthase: PO878_10405.
4) CTP <=> CDP. ATP + CDP <=> ADP + CTP (R00570, EC 2.7.4.6). Catalysed by nucleoside-diphosphate kinase: ndk.

Reaction sequence 2
1) IMP => N6-(1,2-Dicarboxyethyl)-AMP. GTP + IMP + L-Aspartate <=> GDP + Orthophosphate + N6-(1,2-Dicarboxyethyl)-AMP (R01135, EC 6.3.4.4). Catalysed by adenylosuccinate synthase: PO878_00965.
2) N6-(1,2-Dicarboxyethyl)-AMP => AMP. N6-(1,2-Dicarboxyethyl)-AMP <=> Fumarate + AMP (R01083, EC 4.3.2.2). Catalysed by adenylosuccinate lyase: purB (PO878_00995).
3) AMP <=> ADP. ATP + AMP <=> 2 ADP (R00127, EC 2.7.4.3). Catalysed by adenylate kinase: PO878_19350.
4) ADP <=> ATP. ATP + NDP <=> ADP + Nucleoside triphosphate (R00331, EC 2.7.4.6). Catalysed by nucleoside-diphosphate kinase: ndk.

Reaction sequence 3
1) ADP => dADP. dADP + Thioredoxin disulfide + H2O <=> Thioredoxin + ADP (R02017, EC 1.17.4.1). Catalysed by ribonucleoside-diphosphate reductase alpha chain: PO878_12620.
2) dADP <=> dATP. ATP + dADP <=> ADP + dATP (R01137, EC 2.7.4.6). Catalysed by nucleoside-diphosphate kinase: ndk.
3) New starting compound: GDP => dGDP. dGDP + Thioredoxin disulfide + H2O <=> GDP + Thioredoxin (R02019, EC 1.17.4.1). Catalysed by ribonucleoside-diphosphate reductase alpha chain: PO878_12620.
4) dGDP <=> dGTP. ATP + dGDP <=> ADP + dGTP (R01857, EC 2.7.4.6). Catalysed by nucleoside-diphosphate kinase: ndk.
5) New starting compound: CDP => dCDP. dCDP + Thioredoxin disulfide + H2O <=> Thioredoxin + CDP (R02024, EC 1.17.4.1). Catalysed by ribonucleoside-diphosphate reductase alpha chain: PO878_12620.
6) dCDP <=> dCTP. ATP + dCDP <=> ADP + dCTP (R02326, EC 2.7.4.6). Catalysed by nucleoside-diphosphate kinase: ndk.
7) New starting compound: UDP <=> dUDP. dUDP + Thioredoxin disulfide + H2O <=> Thioredoxin + UDP (R02018, EC 1.17.4.1). Catalysed by ribonucleoside-diphosphate reductase alpha chain: PO878_12620.
8) dUDP <=> dUTP. ATP + dUDP <=> ADP + dUTP (R02331, EC 2.7.4.6). Catalysed by nucleoside-diphosphate kinase: ndk.

Reaction sequence 4 (genes listed for only part of it)
1) IMP => Xanthosine 5'-phosphate. IMP + NAD+ + H2O <=> Xanthosine 5'-phosphate + NADH + H+ (R01130, EC 1.1.1.205). Catalysed by IMP dehydrogenase: guaB (PO878_01645), PO878_01670.
2) Xanthosine 5'-phosphate => GMP. ATP + Xanthosine 5'-phosphate + Ammonia <=> AMP + Diphosphate + GMP (R01230, EC 6.3.5.2). Catalysed by GMP synthase (glutamine-hydrolysing): guaA (PO878_01700). Alternatively: ATP + Xanthosine 5'-phosphate + L-Glutamine + H2O <=> AMP + Diphosphate + GMP + L-Glutamate (R01231, EC 6.3.5.2). Catalysed by GMP synthase (glutamine-hydrolysing): guaA.
3) GMP <=> GDP. Reaction R00332. No gene is listed for this step.
4) GDP <=> GTP. ATP + GDP <=> ADP + GTP (R00330, EC 2.7.4.6). Catalysed by nucleoside-diphosphate kinase: ndk.

Reaction sequence 5 (genes listed for only part of it)
1) AMP => IMP. Reaction R00181. No gene is listed for this step.
2) IMP => Inosine. IMP + H2O <=> Inosine + Orthophosphate (R01126, EC 3.1.3.5). Catalysed by 5'/3'-nucleotidase: PO878_02225.
3) From the substrate of step 1: AMP => Adenosine. AMP + H2O <=> Adenosine + Orthophosphate (R00183, EC 3.1.3.5). Catalysed by 5'/3'-nucleotidase: PO878_02225.
4) Adenosine => Inosine. Adenosine + H2O <=> Inosine + Ammonia (R01560, EC 3.5.4.4). Catalysed by adenosine deaminase: add (PO878_02915), PO878_14260; purine-nucleoside/S-methyl-5'-thioadenosine phosphorylase / adenosine deaminase: PO878_11975.
5) Inosine <=> Hypoxanthine. Inosine + Orthophosphate <=> Hypoxanthine + alpha-D-Ribose 1-phosphate (R01863, EC 2.4.2.1). Catalysed by purine-nucleoside phosphorylase: deoD (PO878_12285); purine-nucleoside/S-methyl-5'-thioadenosine phosphorylase / adenosine deaminase: PO878_11975.
6) Hypoxanthine => Xanthine. Reaction R01768 or R01769. No gene is listed for this step.
7) Xanthine => Urate. Reaction R02103 or R02107. No gene is listed for this step.

Reaction sequence 6 (genes listed for only part of it)
1) GMP => Guanosine. GMP + H2O <=> Guanosine + Orthophosphate (R01227, EC 3.1.3.5). Catalysed by 5'/3'-nucleotidase: PO878_02225.
2) Guanosine <=> Guanine. Guanosine + Orthophosphate <=> Guanine + alpha-D-Ribose 1-phosphate (R02147, EC 2.4.2.1). Catalysed by purine-nucleoside phosphorylase: deoD; purine-nucleoside/S-methyl-5'-thioadenosine phosphorylase / adenosine deaminase: PO878_11975.
3) Guanine => Xanthine. Reaction R01676. No gene is listed for this step.
4) Xanthine => Urate. Reaction R02103 or R02107. No gene is listed for this step.

Further reactions
- dUTP => dUMP. dUTP + H2O <=> dUMP + Diphosphate (R02100, EC 3.6.1.23). Catalysed by dUTP diphosphatase: dut (PO878_01125).
- dTDP <=> dTTP. ATP + dTDP <=> ADP + dTTP (R02093, EC 2.7.4.6). Catalysed by nucleoside-diphosphate kinase: ndk.
- Adenine <=> AMP. AMP + Diphosphate <=> Adenine + 5-Phospho-alpha-D-ribose 1-diphosphate (R00190, EC 2.4.2.7). Catalysed by adenine phosphoribosyltransferase: PO878_09660.
- Adenine => Hypoxanthine. Adenine + H2O <=> Hypoxanthine + Ammonia (R01244, EC 3.5.4.2). Catalysed by adenine deaminase: add (PO878_02895).
- Hypoxanthine => IMP. IMP + Diphosphate <=> Hypoxanthine + 5-Phospho-alpha-D-ribose 1-diphosphate (R01132, EC 2.4.2.8). Catalysed by hypoxanthine phosphoribosyltransferase: hpt (PO878_18405).
- dGTP => Deoxyguanosine. dGTP + H2O <=> Deoxyguanosine + Triphosphate (R01856, EC 3.1.5.1). Catalysed by dGTPase: PO878_09075.
- dGMP => Deoxyguanosine. dGMP + H2O <=> Deoxyguanosine + Orthophosphate (R01968, EC 3.1.3.5). Catalysed by 5'/3'-nucleotidase: PO878_02225.
- Deoxyguanosine <=> Guanine. Deoxyguanosine + Orthophosphate <=> Guanine + 2-Deoxy-D-ribose 1-phosphate (R01969, EC 2.4.2.1). Catalysed by purine-nucleoside phosphorylase: deoD.
- Guanine => GMP. GMP + Diphosphate <=> Guanine + 5-Phospho-alpha-D-ribose 1-diphosphate (R01229, EC 2.4.2.8). Catalysed by hypoxanthine phosphoribosyltransferase: hpt.
- Uracil => UMP. UMP + Diphosphate <=> Uracil + 5-Phospho-alpha-D-ribose 1-diphosphate (R00966, EC 2.4.2.9). Catalysed by uracil phosphoribosyltransferase: upp (PO878_14280); pyrimidine operon attenuation protein / uracil phosphoribosyltransferase: pyrR (PO878_11695).
- UMP => Uridine. UMP + H2O <=> Uridine + Orthophosphate (R00963, EC 3.1.3.5). Catalysed by 5'/3'-nucleotidase: PO878_02225.
- CMP => Cytidine. CMP + H2O <=> Cytidine + Orthophosphate (R00511, EC 3.1.3.5). Catalysed by 5'/3'-nucleotidase: PO878_02225.
- CMP <=> CDP. ATP + CMP <=> ADP + CDP (R00512, EC 2.7.4.25). Catalysed by CMP/dCMP kinase: cmk (PO878_10465), PO878_11650.
- Cytidine => Uridine. Cytidine + H2O <=> Uridine + Ammonia (R01878, EC 3.5.4.5). Catalysed by cytidine deaminase: PO878_08185.
- dUMP => Deoxyuridine. dUMP + H2O <=> Deoxyuridine + Orthophosphate (R02102, EC 3.1.3.5). Catalysed by 5'/3'-nucleotidase: PO878_02225.
- Deoxyuridine => dUMP. ATP + Deoxyuridine <=> ADP + dUMP (R02099, EC 2.7.1.21). Catalysed by thymidine kinase: PO878_10575.
- dCMP => Deoxycytidine. dCMP + H2O <=> Deoxycytidine + Orthophosphate (R01664, EC 3.1.3.5). Catalysed by 5'/3'-nucleotidase: PO878_02225.
- dCMP <=> dCDP. ATP + dCMP <=> ADP + dCDP (R01665, EC 2.7.4.25). Catalysed by CMP/dCMP kinase: cmk, PO878_11650.
- Deoxycytidine => Deoxyuridine. Deoxycytidine + H2O <=> Deoxyuridine + Ammonia (R02485, EC 3.5.4.5). Catalysed by cytidine deaminase: PO878_08185.
- dCTP => dUTP. dCTP + H2O <=> dUTP + Ammonia (R02325, EC 3.5.4.13). Catalysed by dCTP deaminase: dcd (PO878_00775).
- dTMP => Thymidine. dTMP + H2O <=> Thymidine + Orthophosphate (R01569, EC 3.1.3.5). Catalysed by 5'/3'-nucleotidase: PO878_02225.
- Thymidine => dTMP. ATP + Thymidine <=> ADP + dTMP (R01567, EC 2.7.1.21). Catalysed by thymidine kinase: PO878_10575.
- Thymidine <=> Thymine. Thymidine + Orthophosphate <=> Thymine + 2-Deoxy-D-ribose 1-phosphate (R01570, EC 2.4.2.4). Catalysed by thymidine phosphorylase: PO878_08180.
- dTTP => dTMP. dTTP + H2O <=> dTMP + Diphosphate (R11323, EC 3.6.1.-). Catalysed by nucleoside triphosphate pyrophosphatase: PO878_01460.
- Adenosine <=> Adenine. Adenosine + Orthophosphate <=> Adenine + alpha-D-Ribose 1-phosphate (R01561, EC 2.4.2.1). Catalysed by purine-nucleoside phosphorylase: deoD; purine-nucleoside/S-methyl-5'-thioadenosine phosphorylase / adenosine deaminase: PO878_11975.
- Xanthine => Xanthosine 5'-phosphate. Xanthosine 5'-phosphate + Diphosphate <=> Xanthine + 5-Phospho-alpha-D-ribose 1-diphosphate (R02142, EC 2.4.2.8). Catalysed by hypoxanthine phosphoribosyltransferase: hpt.
- Xanthosine 5'-phosphate => Xanthosine. Xanthosine 5'-phosphate + H2O <=> Xanthosine + Orthophosphate (R02719, EC 3.1.3.5). Catalysed by 5'/3'-nucleotidase: PO878_02225.
- Xanthosine <=> Xanthine. Xanthosine + Orthophosphate <=> Xanthine + alpha-D-Ribose 1-phosphate (R02297, EC 2.4.2.1). Catalysed by purine-nucleoside phosphorylase: deoD.
- UTP => UMP. UTP + H2O <=> UMP + Diphosphate (R00662, EC 3.6.1.-). Catalysed by nucleoside triphosphate pyrophosphatase: PO878_01460.
- CTP => CMP. CTP + H2O <=> CMP + Diphosphate (R00515, EC 3.6.1.-). Catalysed by nucleoside triphosphate pyrophosphatase: PO878_01460.
- XTP => Xanthosine 5'-phosphate. XTP + H2O <=> Xanthosine 5'-phosphate + Diphosphate (R02720, EC 3.6.1.66). Catalysed by XTP/dITP diphosphohydrolase: rdgB (PO878_08450).
- dIDP <=> dITP. ATP + dIDP <=> ADP + dITP (R03530, EC 2.7.4.6). Catalysed by nucleoside-diphosphate kinase: ndk.
- dITP => 2'-Deoxyinosine 5'-phosphate. dITP + H2O <=> 2'-Deoxyinosine 5'-phosphate + Diphosphate (R03531, EC 3.6.1.66). Catalysed by XTP/dITP diphosphohydrolase: rdgB.
- 2'-Deoxyinosine 5'-phosphate => Deoxyinosine. 2'-Deoxyinosine 5'-phosphate + H2O <=> Deoxyinosine + Orthophosphate (R12958, EC 3.1.3.5). Catalysed by 5'/3'-nucleotidase: PO878_02225.
- Deoxyinosine <=> Hypoxanthine. Deoxyinosine + Orthophosphate <=> Hypoxanthine + 2-Deoxy-D-ribose 1-phosphate (R02748, EC 2.4.2.1). Catalysed by purine-nucleoside phosphorylase: deoD.
- IDP <=> ITP. ATP + IDP <=> ADP + ITP (R00722, EC 2.7.4.6). Catalysed by nucleoside-diphosphate kinase: ndk.
- dAMP <=> dADP. ATP + dAMP <=> ADP + dADP (R01547, EC 2.7.4.3). Catalysed by adenylate kinase: PO878_19350.
- dAMP => Deoxyadenosine. dAMP + H2O <=> Deoxyadenosine + Orthophosphate (R02088, EC 3.1.3.5). Catalysed by 5'/3'-nucleotidase: PO878_02225.
- Deoxyadenosine => Deoxyinosine. Deoxyadenosine + H2O <=> Deoxyinosine + Ammonia (R02556, EC 3.5.4.4). Catalysed by adenosine deaminase: add, PO878_14260.
- Deoxyadenosine <=> Adenine. Deoxyadenosine + Orthophosphate <=> Adenine + 2-Deoxy-D-ribose 1-phosphate (R02557, EC 2.4.2.1). Catalysed by purine-nucleoside phosphorylase: deoD.

This pathway is Nucleotide metabolism - Iamia majanohamensis.
KEGG pathway ima01232
Class: Pathway map

Modules complete in this genome
- Adenine ribonucleotide biosynthesis, IMP => ADP,ATP (M00049)
- Pyrimidine ribonucleotide biosynthesis, UMP => UDP/UTP,CDP/CTP (M00052)
